Hyphomicrobium-nitrativorans (paromita98/RECONSTRUCTION-OF-GENOME-SCALE-METABOLIC-MODEL): bisabolene biosynthesis (engineered)
Organism: Hyphomicrobium nitrativorans
4 reactions.

- Isopentenyldiphosphate ⇌ DMAPP in the cytosol. Isopentenyl-diphosphate delta3-delta2-isomerase (EC 5.3.3.2), no gene assigned.
- Isopentenyldiphosphate + DMAPP ⇌ H+ + PPi + Geranyldiphosphate in the cytosol. Dimethylallyl-diphosphate:isopentenyl-diphosphate (EC 2.5.1.1), no gene assigned.
- Isopentenyldiphosphate + Geranyldiphosphate → H+ + PPi + Farnesyldiphosphate in the cytosol. Geranyl-diphosphate:isopentenyl-diphosphate geranyltrans-transferase (EC 2.5.1.10), no gene assigned.
- Isopentenyl phosphate ⇌ DMAP in the cytosol. Isopentenyl phosphate isomerase (EC 5.3.3.2), no gene assigned.